GCA_002925905.1 (dienerlab/2026_strain_course): benzimidazolyl adenosylcobamide biosynthesis from adenosylcobinamide-GDP
Organism: an organism or community that the file does not name
6 reactions and 3 genes.

1. Nicotinate-nucleotide:dimethylbenzimidazole phospho-D-ribosyltransferase (rxn02897_c0), EC 2.4.2.21
   Nicotinate ribonucleotide + Dimethylbenzimidazole <-> H+ + Niacin + alpha-Ribazole 5'-phosphate  (cytosol)
   Genes: PRDB01000015_1_183

2. alpha-ribazole 5-phosphate phosphatase (rxn03150_c0), EC 3.1.3.73
   H2O + alpha-Ribazole 5'-phosphate -> Phosphate + alpha-Ribazole  (cytosol)
   Genes: PRDB01000008_1_97

3. Adenosylcobalamin 5'-phosphate synthase (rxn03538_c0), EC 2.7.8.26
   alpha-Ribazole + Adenosylcobinamide-GDP <-> H+ + GMP + Calomide  (cytosol)
   Genes: PRDB01000002_1_544

4. Nicotinate-nucleotide 5-hydroxybenzimidazole phosphoribosyltransferase (rxn10582_c0), EC 2.4.2.21
   Nicotinate ribonucleotide + 5-hydroxybenzimidazole -> H+ + Niacin + N1-(5-Phospho-alpha-D-ribosyl)-5-hydroxybenzimidazole  (cytosol)
   Genes: PRDB01000015_1_183

5. adenosylcobinamide-GDP ribazoletransferase (rxn46006_c0), EC 2.7.8.26
   Adenosylcobinamide-GDP + N1-(5-Phospho-alpha-D-ribosyl)-5-hydroxybenzimidazole -> H+ + GMP + Coalpha-[alpha-(5-hydroxybenzimidazolyl)]-Cobeta-adenosylcobamide 5'-phosphate  (cytosol)
   Genes: PRDB01000002_1_544

6. adenosylcobalamin/?-ribazole phosphatase (rxn48494_c0), EC 3.1.3.73
   H2O + Coalpha-[alpha-(5-hydroxybenzimidazolyl)]-Cobeta-adenosylcobamide 5'-phosphate -> Phosphate + Coalpha-[alpha-(5-hydroxybenzimidazolyl)]-Cobeta-adenosylcobamide  (cytosol)
   Genes: PRDB01000008_1_97

Genes: PRDB01000015_1_183, PRDB01000008_1_97, PRDB01000002_1_544